L-lysine biosynthesis III in an organism or community that the file does not name
Subsystem of SRR22360818_bin.16 (ParkinsonLab/Chicken_microbiome), a genome-scale metabolic model of an organism or community that the file does not name. It holds 6 reactions and 4 genes.

- H+ + meso-2,6-Diaminopimelate => CO2 + L-Lysine in the cytosol. meso-2,6-diaminoheptanedioate carboxy-lyase (L-lysine-forming) (EC 4.1.1.20), no gene assigned.
- ATP + L-Aspartate <=> ADP + 4-Phospho-L-aspartate in the cytosol. ATP:L-aspartate 4-phosphotransferase (EC 2.7.2.4), encoded by k141_8462_2_1051.
- Phosphate + NADP + L-Aspartate4-semialdehyde <=> H+ + 4-Phospho-L-aspartate + NADPH in the cytosol. L-Aspartate-4-semialdehyde:NADP+ oxidoreductase (phosphorylating) (EC 1.2.1.11), encoded by k141_25771_9790_10803.
- Pyruvate + L-Aspartate4-semialdehyde => H2O + H+ + (2S,4S)-4-Hydroxy-2,3,4,5-tetrahydrodipicolinate in the cytosol. L-Aspartate-4-semialdehyde hydro-lyase (adding pyruvate and cyclizing) (EC 4.3.3.7, 4.2.1.52), encoded by k141_25771_10898_11767.
- H+ + NADH + (2S,4S)-4-Hydroxy-2,3,4,5-tetrahydrodipicolinate => H2O + NAD + tetrahydrodipicolinate in the cytosol. 2,3,4,5-Tetrahydrodipicolinate:NAD+ oxidoreductase (EC 1.17.1.8, 1.3.1.26), encoded by k141_25771_11895_12647.
- H+ + NADPH + (2S,4S)-4-Hydroxy-2,3,4,5-tetrahydrodipicolinate => H2O + NADP + tetrahydrodipicolinate in the cytosol. 2,3,4,5-Tetrahydrodipicolinate:NADP+ oxidoreductase (EC 1.17.1.8, 1.3.1.26), encoded by k141_25771_11895_12647.